A KEGG organism pathway
Organism: Mycobacterium tuberculosis variant microti (Prokaryotes > Bacteria > Actinomycetota > Mycobacterium)
Genes are placed on KEGG's reference pathway by orthology. The organism may not use every step.

Genes:
RN08_1782: anthranilate synthase component I [K01657; EC 4.1.3.27]
RN08_2415: phospho-2-dehydro-3-deoxyheptonate aldolase AroG [K01626; EC 2.5.1.54]
RN08_1151: transcriptional regulator KdpE [K07667]
RN08_3793: glutamate decarboxylase GadB [K01580; EC 4.1.1.15]
RN08_2425: long-chain-fatty-acid--CoA ligase FadD15 [K01897; EC 6.2.1.3]
RN08_4052: cAMP receptor protein [K10914]
RN08_1576: bifunctional riboflavin biosynthesis diaminohydroxyphosphoribosylaminopyrimidine deaminase/5-amino-6-(5-phosphoribosylamino) uracil reductase [K11752; EC 3.5.4.26, 1.1.1.193]
RN08_4042: dipeptide ABC transporter substrate-binding lipoprotein DppA [K15580]
RN08_4041: dipeptide ABC transporter permease DppB [K15581]
RN08_4040: dipeptide ABC transporter permease DppC [K15582]
RN08_4039: dipeptide ABC transporter ATP-binding protein DppD [K10823, K15583]
RN08_2865: lipoprotein [K02035]
RN08_4321: membrane protein insertase YidC [K03217]
RN08_0713: preprotein translocase SecE [K03073]
RN08_1609: protein-export membrane protein SecG [K03075]
RN08_0813: preprotein translocase SecY [K03076]
RN08_2869: membrane protein secretion factor YajC [K03210]
RN08_2026: protein translocase subunit SecA [K03070; EC 7.4.2.8]
RN08_3576: protein translocase subunit SecA [K03070; EC 7.4.2.8]
RN08_3218: signal recognition particle receptor FtsY [K03110]
RN08_3212: signal recognition particle protein [K03106; EC 3.6.5.4]
RN08_1950: membrane-associated phospholipase [K01114; EC 3.1.4.3]

Name of this pathway: Quorum sensing - Mycobacterium tuberculosis variant microti
KEGG pathway mmic02024
Class: Cellular Processes > Cellular community - prokaryotes
